Unassigned in Escherichia coli 2722950
Subsystem of AGORA2 Escherichia coli 2722950, a genome-scale metabolic model of Escherichia coli 2722950, version 2.01. It holds 5 reactions and 8 genes.

reaction | equation | compartment | EC | gene rule | PMID
r0318i: Propanoate:CoA ligase (AMP-forming) irreversible | ATP + H+ + Propionate → Propinol adenylate + Diphosphate | cytosol | - | EC2722950_RS23245 or WP_001472719.1 | -
r0220: Propinol Adenylate:Coa Ligase (AMP-Forming) Ec:6.2.1.17 Ec:6.2.1.1 | Propinol adenylate + CoA ⇌ AMP + H+ + Propanoyl-CoA | cytosol | 6.2.1.17 | WP_001472719.1 or EC2722950_RS23245 | -
r0339: ATP:(R)-Glycerate 3-Phosphotransferase Ec:2.7.1.31 | ATP + D-glycerate → 3-Phospho-D-glycerate + ADP + H+ | cytosol | 2.7.1.31 | (EC2722950_RS04085 or WP_001333621.1) or (EC2722950_RS05265 or WP_000789751.1 or EC2722950_RS09995) | -
r0422: Isocitrate:NADP+ Oxidoreductase (Decarboxylating) Ec:1.1.1.42 | Isocitrate + NADP+ ⇌ oxalatosuccinate(3-) + H+ + NADPH | cytosol | 1.1.1.42 | EC2722950_RS07575 | -
r0082: Oxalosuccinate:NADP+ Oxidoreductase (Decarboxylating) Ec:1.1.1.42 | oxalatosuccinate(3-) + H+ → 2-Oxoglutarate + CO2 | cytosol | 1.1.1.42 | EC2722950_RS07575 | -